# D-Amino acid metabolism - Pseudomonas solani PSBB082
KEGG pathway psob00470
Organism: Pseudomonas solani PSBB082 (Prokaryotes > Bacteria > other Gammaproteobacteria > Pseudomonas)
Derived from the reference map by orthology, which does not show that the pathway is active here.
Only part of this genome's gene assignments is listed here.
Class: Metabolism > Metabolism of other amino acids

## Reactions
D-Glutamine => D-Glutamate. D-Glutamine + H2O <=> D-Glutamate + Ammonia (R01579, EC 3.5.1.2). Catalysed by glutaminase: glsB (ACSC9U_15865).
D-Phenylalanine => Phenylpyruvate. D-Phenylalanine + H2O + Quinone <=> Phenylpyruvate + Ammonia + Hydroquinone (R01374, EC 1.4.5.1). Catalysed by D-amino-acid dehydrogenase: dadA (ACSC9U_26425).
LL-2,6-Diaminoheptanedioate <=> meso-2,6-Diaminoheptanedioate (R02735, EC 5.1.1.7). Catalysed by diaminopimelate epimerase: dapF (ACSC9U_26640).
